Path2Models BMID000000140949: Polyketide sugar unit biosynthesis
Organism: Anaerolinea thermophila (strain DSM 14523 / JCM 11388 / NBRC 100420 / UNI-1)
4 reactions and 12 genes.
The model assigns no subsystems; reactions are grouped by the KEGG pathway of their KEGG reaction, so a group may be only a fragment of its pathway. Arrows are two-way because the pipeline did not curate directions.

reaction | equation | compartment | EC | gene rule | PMID
MNXR19172_i: dTDP-6-deoxy-L-talose:NADP+ 4-oxidoreductase | H(+) + dTDP-4-dehydro-6-deoxy-L-mannose(2-) + NADPH <-> NADP(+) + dTDP-6-deoxy-beta-L-mannose | intracellular | 1.1.1.133, 1.1.1.134 | ANT_06350 or ANT_29320 or MetaCyc_GH0F_649_MONOMER or MetaCyc_GH0F_2987_MONOMER | -
MNXR20325_i: dTDP-4-dehydro-6-deoxy-D-glucose 3,5-epimerase | dTDP-4-dehydro-6-deoxy-L-mannose(2-) <-> dTDP-4-dehydro-6-deoxy-alpha-D-glucose | intracellular | 5.1.3.13 | ANT_29350 or MetaCyc_GH0F_2990_MONOMER | -
MNXR5009_i: dTDPglucose 4,6-hydro-lyase | H2O + dTDP-4-dehydro-6-deoxy-alpha-D-glucose <-> dTDP-alpha-D-glucose | intracellular | 4.2.1.46 | ANT_11670 or ANT_29340 or MetaCyc_GH0F_2989_MONOMER | -
MNXR31449_i: dTTP:alpha-D-glucose-1-phosphate thymidylyltransferase | H(+) + diphosphate(3-) + dTDP-alpha-D-glucose <-> H(+) + dTTP(3-) + alpha-D-glucose 1-phosphate(2-) | intracellular | 2.7.7.24, 2.7.7.33 | ANT_03150 or ANT_29330 or MetaCyc_GH0F_2988_MONOMER | -